One subsystem of blankName (saracardoso/Metabolic_Models), a genome-scale metabolic model of Homo sapiens: 87 reactions and 108 genes.

reaction | equation | compartment | EC | gene rule | PMID
MAR07654 | 5-pp-inspP5 + H2O → H+ + myo-inositol-hexakisphosphate + Pi | nucleus | 2.7.4.21 | IP6K2 or PPIP5K2 or IP6K3 or PPIP5K1 or IP6K1 | - Closed in the default model.
MAR08800 | 1D-myo-inositol-1,3,4,6-tetrakisphosphate + ATP → 1D-myo-inositol-1,3,4,5,6-pentakisphosphate + ADP + H+ | nucleus | 2.7.1.151 | IPMK | -
MAR08836 | 1D-myo-inositol-bisdiphosphate-tetrakisphosphate + 2 H2O → 1D-myo-inositol-1,3,4,5,6-pentakisphosphate + H+ + Pi + PPi | nucleus | 2.7.4.21 | IP6K2 or PPIP5K2 or IP6K3 or PPIP5K1 or IP6K1 | - Closed in the default model.
MAR00663 | H2O + PI pool → 1,2-diacylglycerol-LD-PI pool + H+ + inositol-1-phosphate | cytosol | 3.1.4.11 | PLCB4 or PLCH1 or PLCD4 or PLCL1 or PLCG1 or PLCB2 or PLCE1 or PLCZ1 or PLCH2 or PLCB3 or PLCL2 or PLCD3 or PLCB1 or PLCD1 or PLCG2 or PLCXD2 | 11509606, 7356635 Closed in the default model.
MAR04308 | inositol-1-phosphate → glucose-6-phosphate | cytosol | 5.5.1.4 | ISYNA1 | 12941308
MAR06572 | glucose-6-phosphate → 1D-myo-inositol-3-phosphate | cytosol | 5.5.1.4 | ISYNA1 | -
MAR06571 | 1D-myo-inositol-3-phosphate + H2O → inositol + Pi | cytosol | 3.1.3.25 | BPNT2 or IMPA1 or IMPA2 | -
MAR06539 | inositol + O2 → glucuronate + H+ + H2O | cytosol | 1.13.99.1 | MIOX | 15504367, 2226462, 6822903 Closed in the default model.
MAR06540 | H2O + inositol-1-phosphate → inositol + Pi | cytosol | 3.1.3.25 | BPNT2 or IMPA1 or IMPA2 | 1319157, 2829849, 2906139, 2999094 Closed in the default model.
MAR06542 | ATP + PI pool → 1-phosphatidyl-1D-myo-inositol-3-phosphate + ADP + H+ | cytosol | 2.7.1.137 | PIK3C3 | -
MAR06543 | 1-phosphatidyl-1D-myo-inositol-3-phosphate + H2O → PI pool + Pi | cytosol | 3.1.3.64 | MTMR12 or MTM1 | 7556092 Closed in the default model.
MAR06546 | ATP + PI pool → 1-phosphatidyl-1D-myo-inositol-4-phosphate + ADP + H+ | cytosol | 2.7.1.67 | PI4K2B or PI4KB or PI4K2A or PI4KA | 7556092
MAR06547 | 1-phosphatidyl-1D-myo-inositol-4-phosphate + H2O → PI pool + Pi | cytosol | 3.1.3.- | MTMR7 or PHPT1 or MTMR1 or MTMR2 or MTMR8 or TNS2 or NT5DC3 or FIG4 or PLPPR5 or NT5C or SGPP1 or CTDSPL2 or PTPRQ or MTMR6 or DUSP11 or PTPDC1 or PLPP7 or SGPP2 or MTMR14 or INPPL1 or PMPCA or INPP5F or NT5M or PLPP6 or SACM1L or MDP1 | 7556092 Closed in the default model.
MAR06579 | ATP + PI pool → 1-phosphatidyl-1D-myo-inositol-5-phosphate + ADP + H+ | cytosol | 2.7.1.68 | PIP5K1B or PIP5K1A or PIP5KL1 or PIP5K1C | 9211928, 10231032, 11493657, 10358929
MAR06554 | 1-phosphatidyl-1D-myo-inositol-5-phosphate + ATP → ADP + H+ + phosphatidylinositol-4,5-bisphosphate | cytosol | 2.7.1.149 | PIP4K2A or PIP4K2C or PIP4K2B | 9356448, 7567999, 11756679, 9295334, 7567999, 11756679, 9356448, 7556092 Closed in the default model.
MAR06552 | H2O + phosphatidylinositol-4,5-bisphosphate → 1-phosphatidyl-1D-myo-inositol-4-phosphate + Pi | cytosol | 3.1.3.36 | SYNJ2 or OCRL or INPP5E or SYNJ1 or INPP5B | - Closed in the default model.
MAR06548 | 1-phosphatidyl-1D-myo-inositol-4-phosphate + ATP → 1-phosphatidyl-1D-myo-inositol-3,4-bisphosphate + ADP + H+ | cytosol | 2.7.1.154 | (PIK3C2A and PIK3C2B) or PIK3C2G or PIK3R5 | -
MAR06549 | 1-phosphatidyl-1D-myo-inositol-3,4-bisphosphate + H2O → 1-phosphatidyl-1D-myo-inositol-3-phosphate + Pi | cytosol | 3.1.3.66 | INPP4A or INPP4B | -
MAR06544 | 1-phosphatidyl-1D-myo-inositol-3-phosphate + ATP → 1-phosphatidyl-myo-inositol-3,5-bisphosphate + ADP + H+ | cytosol | 2.7.1.150 | PIKFYVE | 9211928, 10231032, 11493657, 10358929 Closed in the default model.
MAR06545 | 1-phosphatidyl-myo-inositol-3,5-bisphosphate + H2O → 1-phosphatidyl-1D-myo-inositol-3-phosphate + Pi | cytosol | 3.1.3.- | MTMR7 or PHPT1 or MTMR1 or MTMR2 or MTMR8 or TNS2 or NT5DC3 or FIG4 or PLPPR5 or NT5C or SGPP1 or CTDSPL2 or PTPRQ or MTMR6 or DUSP11 or PTPDC1 or PLPP7 or SGPP2 or MTMR14 or INPPL1 or PMPCA or INPP5F or ASB12 or NT5M or PLPP6 or SACM1L or MDP1 | -
MAR08813 | 1-phosphatidyl-1D-myo-inositol-3-phosphate + ATP → 1-phosphatidyl-1D-myo-inositol-3,4-bisphosphate + ADP + H+ | cytosol | 2.7.1.68 | PIP5K1B or PIP5K1A or PIP5KL1 or PIP5K1C | -
MAR06550 | 1-phosphatidyl-1D-myo-inositol-3,4-bisphosphate + H2O → 1-phosphatidyl-1D-myo-inositol-4-phosphate + Pi | cytosol | 3.1.3.67 | TPTE2 or PTEN | -
MAR06551 | 1-phosphatidyl-1D-myo-inositol-4-phosphate + ATP → ADP + H+ + phosphatidylinositol-4,5-bisphosphate | cytosol | 2.7.1.68 | PIP5K1B or PIP5K1A or PIP5KL1 or PIP5K1C | - Closed in the default model.
MAR06553 | H2O + phosphatidylinositol-4,5-bisphosphate → 1-phosphatidyl-1D-myo-inositol-5-phosphate + Pi | cytosol | 3.1.3.78 | PIP4P2 or PIP4P1 | - Closed in the default model.
MAR06583 | 1-phosphatidyl-1D-myo-inositol-5-phosphate + H2O → PI pool + Pi | cytosol | 3.1.3.67 | TPTE2 or PTEN | 7556092, 9367831
MAR06587 | 1-phosphatidyl-1D-myo-inositol-5-phosphate + ATP → 1-phosphatidyl-myo-inositol-3,5-bisphosphate + ADP + H+ | cytosol | 2.7.1.137 | PIK3C3 | 9211928, 9043658, 11493657, 10358929
MAR08824 | 1-phosphatidyl-1D-myo-inositol-5-phosphate + ATP → ADP + H+ + phosphatidylinositol-3,5-bisphosphate | cytosol | 2.7.1.137 | PIK3C3 | -
MAR06591 | H2O + phosphatidylinositol-3,5-bisphosphate → 1-phosphatidyl-1D-myo-inositol-5-phosphate + Pi | cytosol | 3.1.3.- | MTMR7 or PHPT1 or MTMR1 or MTMR2 or MTMR8 or TNS2 or NT5DC3 or FIG4 or PLPPR5 or NT5C or SGPP1 or CTDSPL2 or PTPRQ or MTMR6 or DUSP11 or PTPDC1 or PLPP7 or SGPP2 or MTMR14 or INPPL1 or PMPCA or INPP5F or NT5M or PLPP6 or SACM1L or MDP1 | 7556092
MAR06595 | ATP + phosphatidylinositol-3,5-bisphosphate → ADP + H+ + phosphatidylinositol-3,4,5-trisphosphate | cytosol | 2.7.1.68 | PIP5K1B or PIP5K1A or PIP5KL1 or PIP5K1C | 9211928, 10231032, 11493657, 10358929
MAR06556 | H2O + phosphatidylinositol-3,4,5-trisphosphate → phosphatidylinositol-4,5-bisphosphate + Pi | cytosol | 3.1.3.67 | TPTE2 or PTEN | -
MAR06555 | ATP + phosphatidylinositol-4,5-bisphosphate → ADP + H+ + phosphatidylinositol-3,4,5-trisphosphate | cytosol | 2.7.1.153 | (PIK3CA and PIK3R1) or PIK3CB or PIK3R2 or PIK3CG or PIK3R3 or HCST or PIK3R5 or PIK3CD or PIK3R6 | - Closed in the default model.
MAR06557 | H2O + phosphatidylinositol-3,4,5-trisphosphate → 1-phosphatidyl-1D-myo-inositol-3,4-bisphosphate + Pi | cytosol | 3.1.3.- | MTMR7 or PHPT1 or MTMR1 or MTMR2 or MTMR8 or TNS2 or NT5DC3 or FIG4 or PLPPR5 or NT5C or SGPP1 or CTDSPL2 or PTPRQ or MTMR6 or DUSP11 or PTPDC1 or PLPP7 or SGPP2 or MTMR14 or INPPL1 or PMPCA or INPP5F or ASB12 or NT5M or PLPP6 or SACM1L or MDP1 | 7556092 Closed in the default model.
MAR06592 | 1-phosphatidyl-1D-myo-inositol-3,4-bisphosphate + ATP → ADP + H+ + phosphatidylinositol-3,4,5-trisphosphate | cytosol | 2.7.1.68 | PIP5K1B or PIP5K1A or PIP5KL1 or PIP5K1C | 9211928, 10231032, 11493657, 10358929 Closed in the default model.
MAR06558 | H2O + phosphatidylinositol-3,4,5-trisphosphate → phosphatidylinositol-3,5-bisphosphate + Pi | cytosol | 3.1.3.67 | TPTE2 or PTEN | 7556092
MAR06559 | H2O + phosphatidylinositol-4,5-bisphosphate → 1,2-diacylglycerol-LD-PI pool + D-myo-inositol-1,4,5-trisphosphate + H+ | cytosol | 3.1.4.11 | PLCB4 or PLCH1 or PLCD4 or PLCL1 or PLCG1 or PLCB2 or PLCE1 or PLCZ1 or PLCH2 or PLCB3 or PLCL2 or PLCD3 or PLCB1 or PLCD1 or PLCG2 or PLCXD2 | - Closed in the default model.
MAR06560 | D-myo-inositol-1,4,5-trisphosphate + H2O → 1D-myo-inositol-1,4-bisphosphate + Pi | cytosol | 3.1.3.56 | INPP5A or INPP5K or INPP5J | -
MAR06561 | 1D-myo-inositol-1,4-bisphosphate + H2O → 1D-myo-inositol-4-phosphate + Pi | cytosol | 3.1.3.57 | INPP1 | -
MAR06562 | 1D-myo-inositol-4-phosphate + H2O → inositol + Pi | cytosol | 3.1.3.25 | BPNT2 or IMPA1 or IMPA2 | -
MAR08806 | 1D-myo-inositol-1,4-bisphosphate + H2O → inositol-1-phosphate + Pi | cytosol | - | - | -
MAR06563 | ATP + D-myo-inositol-1,4,5-trisphosphate → 1D-myo-inositol-1,3,4,5-tetrakisphosphate + ADP + H+ | cytosol | 2.7.1.127 | ITPKC or ITPKA or ITPKB | -
MAR06564 | 1D-myo-inositol-1,3,4,5-tetrakisphosphate + H2O → D-myo-inositol-1,4,5-trisphosphate + Pi | cytosol | 3.1.3.62 | MINPP1 | -
MAR06573 | ATP + D-myo-inositol-1,4,5-trisphosphate → 1D-myo-inositol-1,4,5,6-tetrakisphosphate + ADP + H+ | cytosol | 2.7.1.151 | IPMK | -
MAR06574 | 1D-myo-inositol-1,4,5,6-tetrakisphosphate + ATP → 1D-myo-inositol-1,3,4,5,6-pentakisphosphate + ADP + H+ | cytosol | 2.7.1.151 | IPMK | -
MAR06576 | 1D-myo-inositol-1,3,4,5,6-pentakisphosphate + ATP → ADP + H+ + myo-inositol-hexakisphosphate | cytosol | 2.7.1.158 | IPPK | -
MAR07652 | ATP + myo-inositol-hexakisphosphate → 5-pp-inspP5 + ADP | cytosol | 2.7.4.21 | IP6K2 or PPIP5K2 or IP6K3 or PPIP5K1 or IP6K1 | -
MAR07655 | 5-pp-inspP5 + H2O → H+ + myo-inositol-hexakisphosphate + Pi | cytosol | 3.6.1.52 | NUDT10 or NUDT4 or NUDT11 or NUDT3 | - Closed in the default model.
MAR07656 | 5-pp-inspP5 + ATP → 1D-myo-inositol-bisdiphosphate-tetrakisphosphate + ADP | cytosol | 2.7.4.24 | PPIP5K2 or PPIP5K1 | -
MAR08835 | 1D-myo-inositol-bisdiphosphate-tetrakisphosphate + 2 H2O → 1D-myo-inositol-1,3,4,5,6-pentakisphosphate + H+ + Pi + PPi | cytosol | 2.7.4.21 | IP6K2 or PPIP5K2 or IP6K3 or PPIP5K1 or IP6K1 | -
MAR10067 | 1D-myo-inositol-1,3,4,5,6-pentakisphosphate + H2O → 1D-myo-inositol-1,4,5,6-tetrakisphosphate + Pi | cytosol | - | IPMK | -
MAR10068 | 1D-myo-inositol-1,4,5,6-tetrakisphosphate + H2O → D-myo-inositol-1,4,5-trisphosphate + Pi | cytosol | - | - | -
MAR06565 | 1D-myo-inositol-1,3,4,5-tetrakisphosphate + H2O → 1D-myo-inositol-1,3,4-trisphosphate + Pi | cytosol | 3.1.3.56, 3.1.3.86 | INPP5A or INPP5K or INPP5D or INPP5J | -
MAR06566 | 1D-myo-inositol-1,3,4-trisphosphate + ATP → 1D-myo-inositol-1,3,4,5-tetrakisphosphate + ADP + H+ | cytosol | 2.7.1.159 | ITPK1 | -
MAR06567 | 1D-myo-inositol-1,3,4-trisphosphate + ATP → 1D-myo-inositol-1,3,4,6-tetrakisphosphate + ADP + H+ | cytosol | 2.7.1.159 | ITPK1 | -
MAR06568 | 1D-myo-inositol-1,3,4,6-tetrakisphosphate + ATP → 1D-myo-inositol-1,3,4,5,6-pentakisphosphate + ADP + H+ | cytosol | 2.7.1.140 | IPMK | -
MAR06569 | 1D-myo-inositol-1,3,4-trisphosphate + H2O → 1D-myo-inositol-3,4-bisphosphate + Pi | cytosol | 3.1.3.57 | INPP1 | -
MAR06570 | 1D-myo-inositol-3,4-bisphosphate + H2O → 1D-myo-inositol-3-phosphate + Pi | cytosol | 3.1.3.66 | INPP4A or INPP4B | -
MAR08801 | 1D-myo-inositol-1,3,4-trisphosphate + H2O → inositol-1,3-bisphosphate + Pi | cytosol | - | - | - Closed in the default model.
MAR08802 | H2O + inositol-1,3-bisphosphate → inositol-1-phosphate + Pi | cytosol | - | MTM1 | - Closed in the default model.
MAR08822 | 1-phosphatidyl-1D-myo-inositol-4-phosphate + H2O → 1,2-diacylglycerol-LD-PI pool + 1D-myo-inositol-1,4-bisphosphate + H+ | cytosol | 3.1.4.11 | PLCB4 or PLCH1 or PLCD4 or PLCL1 or PLCG1 or PLCB2 or PLCE1 or PLCZ1 or PLCH2 or PLCB3 or PLCL2 or PLCD3 or PLCB1 or PLCD1 or PLCG2 or PLCXD2 | - Closed in the default model.
MAR08815 | 1-phosphatidyl-1D-myo-inositol-3-phosphate + ATP → ADP + H+ + phosphatidylinositol-3,5-bisphosphate | cytosol | 2.7.1.68 | PIP5K1B or PIP5K1A or PIP5KL1 or PIP5K1C | -
MAR06580 | ATP + PI pool → 1-phosphatidyl-1D-myo-inositol-5-phosphate + ADP + H+ | Golgi apparatus | 2.7.1.68 | PIP5K1B or PIP5K1A or PIP5KL1 or PIP5K1C | 9211928, 10231032, 11493657, 10358929
MAR06584 | 1-phosphatidyl-1D-myo-inositol-5-phosphate + H2O → PI pool + Pi | Golgi apparatus | 3.1.3.67 | TPTE2 or PTEN | 7556092, 9367831
MAR06581 | ATP + PI pool → 1-phosphatidyl-1D-myo-inositol-5-phosphate + ADP + H+ | endoplasmic reticulum | 2.7.1.68 | PIP5K1B or PIP5K1A or PIP5KL1 or PIP5K1C | 9211928, 10231032, 11493657, 10358929
MAR06585 | 1-phosphatidyl-1D-myo-inositol-5-phosphate + H2O → PI pool + Pi | endoplasmic reticulum | 3.1.3.67 | TPTE2 or PTEN | 7556092, 9367831
MAR08799 | 1D-myo-inositol-1,3,4,5-tetrakisphosphate + ATP → 1D-myo-inositol-1,3,4,5,6-pentakisphosphate + ADP + H+ | nucleus | 2.7.1.151 | IPMK | -
MAR08803 | 1D-myo-inositol-1,4,5,6-tetrakisphosphate + ATP → 1D-myo-inositol-1,3,4,5,6-pentakisphosphate + ADP + H+ | nucleus | 2.7.1.151 | IPMK | -
MAR08804 | ATP + D-myo-inositol-1,4,5-trisphosphate → 1D-myo-inositol-1,4,5,6-tetrakisphosphate + ADP + H+ | nucleus | 2.7.1.151 | IPMK | -
MAR08805 | ATP + D-myo-inositol-1,4,5-trisphosphate → 1D-myo-inositol-1,3,4,5-tetrakisphosphate + ADP + H+ | nucleus | 2.7.1.151 | IPMK | -
MAR08807 | H2O + phosphatidylinositol-3,4,5-trisphosphate → phosphatidylinositol-4,5-bisphosphate + Pi | nucleus | 3.1.3.67 | PTEN | -
MAR08816 | ATP + phosphatidylinositol-4,5-bisphosphate → ADP + H+ + phosphatidylinositol-3,4,5-trisphosphate | nucleus | - | PIK3CB or PIK3CG or PIK3CA or PIK3CD | -
MAR08808 | H2O + phosphatidylinositol-3,4,5-trisphosphate → 1-phosphatidyl-1D-myo-inositol-3,4-bisphosphate + Pi | nucleus | - | INPPL1 or INPP5D | -
MAR08809 | 1-phosphatidyl-1D-myo-inositol-3,4-bisphosphate + H2O → 1-phosphatidyl-1D-myo-inositol-4-phosphate + Pi | nucleus | - | MTM1 | - Closed in the default model.
MAR08819 | 1-phosphatidyl-1D-myo-inositol-4-phosphate + ATP → 1-phosphatidyl-1D-myo-inositol-3,4-bisphosphate + ADP + H+ | nucleus | - | (PIK3C2A and PIK3C2B) or PIK3C2G | -
MAR08810 | 1-phosphatidyl-1D-myo-inositol-3,4-bisphosphate + H2O → 1-phosphatidyl-1D-myo-inositol-3-phosphate + Pi | nucleus | - | INPP4A or INPP4B | -
MAR08812 | 1-phosphatidyl-1D-myo-inositol-3-phosphate + H2O → PI pool + Pi | nucleus | - | MTM1 | -
MAR08829 | ATP + PI pool → 1-phosphatidyl-1D-myo-inositol-3-phosphate + ADP + H+ | nucleus | - | PIK3C3 | -
MAR08814 | 1-phosphatidyl-1D-myo-inositol-3-phosphate + ATP → 1-phosphatidyl-1D-myo-inositol-3,4-bisphosphate + ADP + H+ | nucleus | - | PIP5K1B or PIP5K1A or PIP5KL1 or PIP5K1C | - Closed in the default model.
MAR08811 | 1-phosphatidyl-1D-myo-inositol-3,4-bisphosphate + ATP → ADP + H+ + phosphatidylinositol-3,4,5-trisphosphate | nucleus | - | PIP5K1B or PIP5K1A or PIP5KL1 or PIP5K1C | -
MAR08830 | ATP + PI pool → 1-phosphatidyl-1D-myo-inositol-4-phosphate + ADP + H+ | nucleus | - | PI4K2B or PI4KB or PI4K2A or PI4KA | -
MAR08820 | 1-phosphatidyl-1D-myo-inositol-4-phosphate + H2O → PI pool + Pi | nucleus | - | - | - Closed in the default model.
MAR08831 | ATP + PI pool → 1-phosphatidyl-1D-myo-inositol-5-phosphate + ADP + H+ | nucleus | - | PIP5K1B or PIP5K1A or PIP5KL1 or PIP5K1C | -
MAR08826 | 1-phosphatidyl-1D-myo-inositol-5-phosphate + ATP → ADP + H+ + phosphatidylinositol-4,5-bisphosphate | nucleus | - | PIP4K2A or PIP4K2C or PIP4K2B | - Closed in the default model.
MAR08817 | H2O + phosphatidylinositol-4,5-bisphosphate → 1-phosphatidyl-1D-myo-inositol-4-phosphate + Pi | nucleus | - | SYNJ2 or OCRL or INPP5E or SYNJ1 or INPP5B | - Closed in the default model.
MAR08821 | 1-phosphatidyl-1D-myo-inositol-4-phosphate + ATP → ADP + H+ + phosphatidylinositol-4,5-bisphosphate | nucleus | - | PIP5K1B or PIP5K1A or PIP5KL1 or PIP5K1C | - Closed in the default model.
MAR08818 | H2O + phosphatidylinositol-4,5-bisphosphate → D-myo-inositol-1,4,5-trisphosphate + H+ + 1,2-diacylglycerol-LD-PI pool | nucleus | 3.1.4.11 | PLCB4 or PLCD4 or PLCG1 or PLCB2 or PLCE1 or PLCZ1 or PLCB3 or PLCD3 or PLCB1 or PLCD1 or PLCG2 | -
MAR08823 | 1-phosphatidyl-1D-myo-inositol-4-phosphate + H2O → 1D-myo-inositol-1,4-bisphosphate + H+ + 1,2-diacylglycerol-LD-PI pool | nucleus | 3.1.4.11 | PLCB1 | -
MAR08833 | H2O + PI pool → H+ + inositol-1-phosphate + 1,2-diacylglycerol-LD-PI pool | nucleus | 3.1.4.11 | PLCB1 | -

Genes: PLCB4, PLCH1, PLCD4, PLCL1, PLCG1, PLCB2, PLCE1, PLCZ1, PLCH2, PLCB3, PLCL2, PLCD3, PLCB1, PLCD1, PLCG2, PLCXD2, ISYNA1, MIOX, BPNT2, IMPA1, IMPA2, PIK3C3, MTMR12, MTM1, PIKFYVE, MTMR7, PHPT1, MTMR1, MTMR2, MTMR8, TNS2, NT5DC3, FIG4, PLPPR5, NT5C, SGPP1, CTDSPL2, PTPRQ, MTMR6, DUSP11, PTPDC1, PLPP7, SGPP2, MTMR14, INPPL1, PMPCA, INPP5F, ASB12, NT5M, PLPP6, SACM1L, MDP1, PI4K2B, PI4KB, PI4K2A, PI4KA, PIK3C2A, PIK3C2B, PIK3C2G, PIK3R5, INPP4A, INPP4B, TPTE2, PTEN, PIP5K1B, PIP5K1A, PIP5KL1, PIP5K1C, SYNJ2, OCRL, INPP5E, SYNJ1, INPP5B, PIP4P2, PIP4P1, PIP4K2A, PIP4K2C, PIP4K2B, PIK3CA, PIK3R1, PIK3CB, PIK3R2, PIK3CG, PIK3R3, HCST, PIK3CD, PIK3R6, INPP5A, INPP5K, INPP5J, INPP1, ITPKC, ITPKA, ITPKB, MINPP1, INPP5D, ITPK1, IPMK, IPPK, IP6K2, PPIP5K2, IP6K3, PPIP5K1, IP6K1, NUDT10, NUDT4, NUDT11, NUDT3

Subsystem: Inositol phosphate metabolism